One subsystem of shewanella_lactate_anaerobic_pyruvate (Paras119/omics_integration), a genome-scale metabolic model of Shewanella oneidensis MR-1: 5 reactions.
The model file names no subsystems; reactions are grouped by the subsystem or pathway that their identifiers have in BiGG, VMH, KEGG or MetaCyc, so a group may be only a fragment of its pathway.

1. rxn03012, EC 3.5.99.-
   L-2-Amino-6-oxopimelate → H2O + H+ + tetrahydrodipicolinate  (cytosol)

2. 2,3,4,5-Tetrahydrodipicolinate:NAD+ oxidoreductase, EC 1.3.1.26
   Dihydrodipicolinate + H+ + NADH → tetrahydrodipicolinate + NAD  (cytosol)

3. meso-2,6-diaminoheptanedioate carboxy-lyase (L-lysine-forming), EC 4.1.1.20
   H+ + meso-2,6-Diaminopimelate → L-Lysine + CO2  (cytosol)

4. UDP-N-acetylmuramoyl-L-alanyl-D-glutamate:(L)-meso-2,6-diaminoheptanedioate gamma-ligase (ADP-forming), EC 6.3.2.13
   meso-2,6-Diaminopimelate + UDP-N-acetylmuramoyl-L-alanyl-D-glutamate + ATP → ADP + Phosphate + H+ + UDP-N-acetylmuramoyl-L-alanyl-D-gamma-glutamyl-meso-2-6-diaminopimelate  (cytosol)

5. UDP-N-acetylmuramoyl-L-alanyl-D-glutamyl-meso-2,6-diaminoheptanedioate:D-alanyl-D-alanine ligase(ADP-forming), EC 6.3.2.10, 6.3.2.15
   ATP + Ala-Ala + UDP-N-acetylmuramoyl-L-alanyl-D-gamma-glutamyl-meso-2-6-diaminopimelate → Phosphate + H+ + ADP + UDP-N-acetylmuramoyl-L-alanyl-D-glutamyl-6-carboxy-L-lysyl-D-alanyl- D-alanine  (cytosol)

Subsystem: Lysine biosynthesis